Model Exported from COBRA Toolbox (emilpaulitz/PCM): MetaCyc:L-lysine biosynthesis VI
Organism: an organism or community that the file does not name
6 reactions and 5 genes.

reaction | equation | compartment | EC | gene rule | PMID
R00480: ATP:L-aspartate 4-phosphotransferase | Adenosine 5-triphosphate + Aspartate -> Adenosine 5-diphosphate + Aspartyl-4-phosphate | chloroplast | 2.7.2.4 | LOC100835243 or LOC100835465 or lcl_NC_016132.3_prot_XP_003564987.1_8052 | -
R02291: L-Aspartate-4-semialdehyde:NADP+ oxidoreductase (phosphorylating) | NADP+ + Orthophosphate + Aspartate 4-semialdehyde <-> NADPH + H+, proton + Aspartyl-4-phosphate | chloroplast | 1.2.1.11 | - | -
R07613: LL-2,6-diaminoheptanedioate:2-oxoglutarate aminotransferase | alpha-Ketoglutarate, 2-Oxoglutarate + Diaminopimelate <-> H2O, water + Glutamate + H+, proton + 2,3,4,5-Tetrahydrodipicolinate | chloroplast | 2.6.1.83 | - | -
DAPDC_h: DAP decarboxylase | H+, proton + meso-Diaminopimelate -> CO2, carbon dioxide + Lysine | chloroplast | 4.1.1.20 | lcl_NC_016133.3_prot_XP_003573060.2_1653 | -
R02735: LL-2,6-Diaminoheptanedioate 2-epimerase | Diaminopimelate <-> meso-Diaminopimelate | chloroplast | 5.1.1.7 | LOC100842496 | -
DHDPS_h: Tetrahydrodipicolinate synthase | Pyruvate + Aspartate 4-semialdehyde -> H2O, water + H+, proton + (2S,4S)-4-Hydroxy-2,3,4,5-tetrahydrodipicolinate | chloroplast | 4.3.3.7 | - | -